A KEGG organism pathway
Organism: Bacillus subtilis subsp. subtilis OH 131.1 (Prokaryotes > Bacteria > Bacilli > Bacillus)
Derived from the reference map by orthology, which does not show that the pathway is active here.

## Reactions
* UDP-N-acetyl-alpha-D-glucosamine => UDP-N-acetyl-3-(1-carboxyvinyl)-D-glucosamine. Phosphoenolpyruvate + UDP-N-acetyl-alpha-D-glucosamine <=> UDP-N-acetyl-3-(1-carboxyvinyl)-D-glucosamine + Orthophosphate (R00660, EC 2.5.1.7). Catalysed by UDP-N-acetylglucosamine 1-carboxyvinyltransferase: Q433_20200, Q433_20395.
* UDP-N-acetyl-3-(1-carboxyvinyl)-D-glucosamine => UDP-N-acetylmuramate. UDP-N-acetylmuramate + NAD+ <=> UDP-N-acetyl-3-(1-carboxyvinyl)-D-glucosamine + NADH + H+ (R03191, EC 1.3.1.98). Catalysed by UDP-N-acetylmuramate dehydrogenase: Q433_08735.
* UDP-N-acetylmuramate => UDP-N-acetylmuramoyl-L-alanine. ATP + UDP-N-acetylmuramate + L-Alanine <=> ADP + Orthophosphate + UDP-N-acetylmuramoyl-L-alanine (R03193, EC 6.3.2.8). Catalysed by UDP-N-acetylmuramate--alanine ligase: Q433_16175.
* UDP-N-acetylmuramoyl-L-alanine => UDP-N-acetylmuramoyl-L-alanyl-D-glutamate. ATP + UDP-N-acetylmuramoyl-L-alanine + D-Glutamate <=> ADP + Orthophosphate + UDP-N-acetylmuramoyl-L-alanyl-D-glutamate (R02783, EC 6.3.2.9). Catalysed by UDP-N-acetylmuramoylalanine--D-glutamate ligase: murD (Q433_08720).
* UDP-N-acetylmuramoyl-L-alanyl-gamma-D-glutamyl-L-lysine + D-Alanyl-D-alanine => UDPMurNAc(oyl-L-Ala-D-gamma-Glu-L-Lys-D-Ala-D-Ala). ATP + UDP-N-acetylmuramoyl-L-alanyl-gamma-D-glutamyl-L-lysine + D-Alanyl-D-alanine <=> ADP + Orthophosphate + UDPMurNAc(oyl-L-Ala-D-gamma-Glu-L-Lys-D-Ala-D-Ala) (R04573, EC 6.3.2.10). Catalysed by UDP-N-acetylmuramoyl-tripeptide--D-alanyl-D-alanine ligase: Q433_02695.
* UDPMurNAc(oyl-L-Ala-D-gamma-Glu-L-Lys-D-Ala-D-Ala) + di-trans,poly-cis-Undecaprenyl phosphate => MurAc(oyl-L-Ala-D-gamma-Glu-L-Lys-D-Ala-D-Ala)-diphospho-undecaprenol. UDPMurNAc(oyl-L-Ala-D-gamma-Glu-L-Lys-D-Ala-D-Ala) + di-trans,poly-cis-Undecaprenyl phosphate <=> UMP + MurAc(oyl-L-Ala-D-gamma-Glu-L-Lys-D-Ala-D-Ala)-diphospho-undecaprenol (R05629, EC 2.7.8.13). Catalysed by phospho-N-acetylmuramoyl-pentapeptide-transferase: Q433_08715.
* MurAc(oyl-L-Ala-D-gamma-Glu-L-Lys-D-Ala-D-Ala)-diphospho-undecaprenol => Undecaprenyl-diphospho-N-acetylmuramoyl-(N-acetylglucosamine)-L-alanyl-gamma-D-glutamyl-L-lysyl-D-alanyl-D-alanine. MurAc(oyl-L-Ala-D-gamma-Glu-L-Lys-D-Ala-D-Ala)-diphospho-undecaprenol + UDP-N-acetyl-alpha-D-glucosamine <=> Undecaprenyl-diphospho-N-acetylmuramoyl-(N-acetylglucosamine)-L-alanyl-gamma-D-glutamyl-L-lysyl-D-alanyl-D-alanine + UDP (R05662, EC 2.4.1.227). Catalysed by UDP-N-acetylglucosamine--N-acetylmuramyl-(pentapeptide) pyrophosphoryl-undecaprenol N-acetylglucosamine transferase: Q433_08730.
* UDP-N-acetylmuramoyl-L-alanyl-D-glutamate => UDP-N-acetylmuramoyl-L-alanyl-gamma-D-glutamyl-meso-2,6-diaminopimelate. ATP + UDP-N-acetylmuramoyl-L-alanyl-D-glutamate + meso-2,6-Diaminoheptanedioate <=> ADP + Orthophosphate + UDP-N-acetylmuramoyl-L-alanyl-gamma-D-glutamyl-meso-2,6-diaminopimelate (R02788, EC 6.3.2.13). Catalysed by UDP-N-acetylmuramoyl-L-alanyl-D-glutamate--2,6-diaminopimelate ligase: Q433_08705.
* UDP-N-acetylmuramoyl-L-alanyl-gamma-D-glutamyl-meso-2,6-diaminopimelate + D-Alanyl-D-alanine => UDP-N-acetylmuramoyl-L-alanyl-D-glutamyl-6-carboxy-L-lysyl-D-alanyl-D-alanine. ATP + UDP-N-acetylmuramoyl-L-alanyl-gamma-D-glutamyl-meso-2,6-diaminopimelate + D-Alanyl-D-alanine <=> ADP + Orthophosphate + UDP-N-acetylmuramoyl-L-alanyl-D-glutamyl-6-carboxy-L-lysyl-D-alanyl-D-alanine (R04617, EC 6.3.2.10). Catalysed by UDP-N-acetylmuramoyl-tripeptide--D-alanyl-D-alanine ligase: Q433_02695.
* UDP-N-acetylmuramoyl-L-alanyl-D-glutamyl-6-carboxy-L-lysyl-D-alanyl-D-alanine + di-trans,poly-cis-Undecaprenyl phosphate => Undecaprenyl-diphospho-N-acetylmuramoyl-L-alanyl-D-glutamyl-meso-2,6-diaminopimeloyl-D-alanyl-D-alanine. UDP-N-acetylmuramoyl-L-alanyl-D-glutamyl-6-carboxy-L-lysyl-D-alanyl-D-alanine + di-trans,poly-cis-Undecaprenyl phosphate <=> UMP + Undecaprenyl-diphospho-N-acetylmuramoyl-L-alanyl-D-glutamyl-meso-2,6-diaminopimeloyl-D-alanyl-D-alanine (R05630, EC 2.7.8.13). Catalysed by phospho-N-acetylmuramoyl-pentapeptide-transferase: Q433_08715.
* Undecaprenyl-diphospho-N-acetylmuramoyl-L-alanyl-D-glutamyl-meso-2,6-diaminopimeloyl-D-alanyl-D-alanine => Undecaprenyl-diphospho-N-acetylmuramoyl-(N-acetylglucosamine)-L-alanyl-D-glutamyl-meso-2,6-diaminopimeloyl-D-alanyl-D-alanine. Undecaprenyl-diphospho-N-acetylmuramoyl-L-alanyl-D-glutamyl-meso-2,6-diaminopimeloyl-D-alanyl-D-alanine + UDP-N-acetyl-alpha-D-glucosamine <=> Undecaprenyl-diphospho-N-acetylmuramoyl-(N-acetylglucosamine)-L-alanyl-D-glutamyl-meso-2,6-diaminopimeloyl-D-alanyl-D-alanine + UDP (R05032, EC 2.4.1.227). Catalysed by UDP-N-acetylglucosamine--N-acetylmuramyl-(pentapeptide) pyrophosphoryl-undecaprenol N-acetylglucosamine transferase: Q433_08730.
* UDP-N-acetyl-3-(1-carboxyvinyl)-D-glucosamine => UDP-N-acetylmuramate. UDP-N-acetylmuramate + NADP+ <=> UDP-N-acetyl-3-(1-carboxyvinyl)-D-glucosamine + NADPH + H+ (R03192, EC 1.3.1.98). Catalysed by UDP-N-acetylmuramate dehydrogenase: Q433_08735.
* D-Alanine <=> D-Alanyl-D-alanine. ATP + 2 D-Alanine <=> ADP + Orthophosphate + D-Alanyl-D-alanine (R01150, EC 6.3.2.4). Catalysed by D-alanine-D-alanine ligase: ddl (Q433_02690).
* di-trans,poly-cis-Undecaprenol => di-trans,poly-cis-Undecaprenyl phosphate. ATP + di-trans,poly-cis-Undecaprenol <=> ADP + di-trans,poly-cis-Undecaprenyl phosphate (R05626, EC 2.7.1.66). Catalysed by undecaprenol kinase: Q433_13845.
* trans,trans-Farnesyl diphosphate => di-trans,poly-cis-Undecaprenyl diphosphate. trans,trans-Farnesyl diphosphate + 8 Isopentenyl diphosphate <=> di-trans,poly-cis-Undecaprenyl diphosphate + 8 Diphosphate (R06447, EC 2.5.1.31). Catalysed by undecaprenyl diphosphate synthase: Q433_09425.
* di-trans,poly-cis-Undecaprenyl diphosphate => di-trans,poly-cis-Undecaprenyl phosphate. di-trans,poly-cis-Undecaprenyl diphosphate + H2O <=> di-trans,poly-cis-Undecaprenyl phosphate + Orthophosphate (R05627, EC 3.6.1.27). Catalysed by undecaprenyl-diphosphatase: Q433_17030; undecaprenyl-diphosphatase: Q433_20045.

## Other genes on the map
* Q433_00080: D-alanyl-D-alanine carboxypeptidase [K07258; EC 3.4.16.4]
* Q433_01060: esterase [K21469; EC 3.4.16.4]
* Q433_05720: penicillin-binding protein [K12555; EC 2.4.99.28, 3.4.16.4]
* Q433_08020: penicillin-binding protein [K21466]
* Q433_08500: cell division protein FtsW [K03588; EC 2.4.99.28]
* Q433_08685: penicillin-binding protein [K08724]
* Q433_08695: stage V sporulation protein [K08384]
* Q433_08725: stage V sporulation protein E [K03588; EC 2.4.99.28]
* Q433_10845: D-alanyl-D-alanine carboxypeptidase [K07259; EC 3.4.16.4, 3.4.21.-]
* Q433_11665: peptidase M15 [K07260; EC 3.4.17.14]
* Q433_12170: peptidase [K05366; EC 2.4.99.28, 3.4.16.4]
* Q433_12645: D-alanyl-D-alanine carboxypeptidase [K07258; EC 3.4.16.4]
* Q433_12815: D-alanyl-D-alanine carboxypeptidase [K07258; EC 3.4.16.4]
* Q433_13685: penicillin-binding protein [K21465]
* Q433_17235: penicillin-binding protein [K18770; EC 2.4.99.28, 3.4.16.4]
* Q433_20645: penicillin-binding protein [K21464; EC 2.4.99.28, 3.4.16.4]
* Q433_20980: rod shape-determining protein RodA [K05837; EC 2.4.99.28]

## Compounds on the reference map, across all species
UDP-N-acetyl-alpha-D-glucosamine; D-Alanine; trans,trans-Farnesyl diphosphate; UDP-N-acetylmuramoyl-L-alanyl-D-glutamate; D-Alanyl-D-alanine; UDP-N-acetylmuramate; UDP-N-acetylmuramoyl-L-alanine; di-trans,poly-cis-Undecaprenyl diphosphate; UDP-N-acetyl-3-(1-carboxyvinyl)-D-glucosamine; UDPMurNAc(oyl-L-Ala-D-gamma-Glu-L-Lys-D-Ala-D-Ala); MurAc(oyl-L-Ala-D-gamma-Glu-L-Lys-D-Ala-D-Ala)-diphospho-undecaprenol; UDP-N-acetylmuramoyl-L-alanyl-gamma-D-glutamyl-meso-2,6-diaminopimelate; UDP-N-acetylmuramoyl-L-alanyl-D-glutamyl-6-carboxy-L-lysyl-D-alanyl-D-alanine; UDP-N-acetylmuramoyl-L-alanyl-gamma-D-glutamyl-L-lysine; Undecaprenyl-diphospho-N-acetylmuramoyl-(N-acetylglucosamine)-L-alanyl-gamma-D-glutamyl-L-lysyl-D-alanyl-D-alanine; Undecaprenyl-diphospho-N-acetylmuramoyl-(N-acetylglucosamine)-L-alanyl-D-isoglutaminyl-L-lysyl-D-alanyl-D-alanine; Undecaprenyl-diphospho-N-acetylmuramoyl-(N-acetylglucosamine)-L-alanyl-D-isoglutaminyl-L-lysyl-(glycyl)5-D-alanyl-D-alanine; Crosslinked peptidoglycan; Undecaprenyl-diphospho-N-acetylmuramoyl-L-alanyl-D-glutamyl-meso-2,6-diaminopimeloyl-D-alanyl-D-alanine; Undecaprenyl-diphospho-N-acetylmuramoyl-(N-acetylglucosamine)-L-alanyl-D-glutamyl-meso-2,6-diaminopimeloyl-D-alanyl-D-alanine; Undecaprenyl-diphospho-N-acetylmuramoyl-(N-acetylglucosamine)-L-alanyl-D-isoglutaminyl-L-lysyl-(glycyl)-D-alanyl-D-alanine; Undecaprenyl-diphospho-N-acetylmuramoyl-(N-acetylglucosamine)-L-alanyl-D-isoglutaminyl-L-lysyl-(glycyl)3-D-alanyl-D-alanine; Undecaprenyl-diphospho-N-acetylmuramoyl-(N-acetylglucosamine)-L-alanyl-gamma-D-glutamyl-L-lysyl-(L-alanyl-L-alanyl)-D-alanyl-D-alanine; Undecaprenyl-diphospho-N-acetylmuramoyl-(N-acetylglucosamine)-L-alanyl-gamma-D-glutamyl-L-lysyl-(L-alanyl)-D-alanyl-D-alanine; di-trans,poly-cis-Undecaprenyl phosphate; di-trans,poly-cis-Undecaprenol; UDP-N-acetyl-alpha-D-muramoyl-L-alanyl-L-glutamate

Name of this pathway: Peptidoglycan biosynthesis - Bacillus subtilis subsp. subtilis OH 131.1
KEGG pathway bsus00550
Class: Metabolism > Glycan biosynthesis and metabolism

Peptidoglycan is a macromolecule made of long aminosugar strands cross-linked by short peptides. It forms the cell wall in bacteria surrounding the cytoplasmic membrane. The glycan strands are typically comprised of repeating N-acetylglucosamine (GlcNAc) and N-acetylmuramic acid (MurNAc) disaccharides. Each MurNAc is linked to a peptide of three to five amino acid residues. Disaccharide subunits are first assembled on the cytoplasmic side of the bacterial membrane on a polyisoprenoid anchor (lipid I and II). Polymerization of disaccharide subunits by transglycosylases and cross-linking of glycan strands by transpeptidases occur on the other side of the membrane. Bacterial cell wall biosynthesis inhibitors form a major class of antibiotics.

## Related pathways
* D-Amino acid metabolism; Amino sugar and nucleotide sugar metabolism; Terpenoid backbone biosynthesis
